Reactions with no subsystem in Bradyrhizobium elkanii USDA 76
Subsystem of EMBL GEMs Bradyrhizobium elkanii USDA 76, a genome-scale metabolic model of Bradyrhizobium elkanii USDA 76. It holds 24 reactions and 19 genes.

1. L-alanine dehydrogenase (ALAD_syn), EC 1.4.1.1
   H+ + NADH + Ammonium + Pyruvate → L-Alanine + H2O + NAD+  (cytosol)
   Genes: ald [WP_016847652_1]

2. Biomass reaction (Growth)
   0.000215957 10-Formyltetrahydrofolate + 0.497466 L-Alanine + 0.000215957 S-Adenosyl-L-methionine + 0.286451 L-Arginine + 0.233442 L-Asparagine + 0.233442 L-Aspartate + 52.4155 ATP + 0.00504062 Calcium + 0.00504062 Chloride + 0.000557809 CoA + 9.68419e-05 Co2+ + 0.129292 CTP + 0.000686609 Cu2+ + 0.0886878 L-Cysteine + 0.0253397 DATP + 0.0261638 DCTP + 0.0261638 DGTP + 0.0253397 DTTP + 0.000215957 FAD + 0.00650293 Fe2+ + 0.00756142 Fe3+ + 0.254849 L-Glutamine + 0.254849 L-Glutamate + 0.59329 Glycine + 0.208303 GTP + 47.0666 H2O + 0.0917461 L-Histidine + 0.281354 L-Isoleucine + 0.189029 Potassium + 0.436303 L-Leucine + 0.332324 L-Lysine + 0.148832 L-Methionine + 0.00840103 Magnesium + 0.000215957 5,10-Methylenetetrahydrofolate + 0.000669178 Mn2+ + 9.68419e-05 Menaquinol 8 + 0.00177318 NAD+ + 0.000432883 NADP+ + 0.179414 L-Phenylalanine + 0.214074 L-Proline + 0.000215957 Pyridoxal 5'-phosphate + 0.000215957 Riboflavin + 0.208977 L-Serine + 0.004201 Sulfate + 0.000215957 5,6,7,8-Tetrahydrofolate + 0.000215957 Thiamine diphosphate + 0.245675 L-Threonine + 0.0550478 L-Tryptophan + 0.133541 L-Tyrosine + 0.0968419 Undecaprenyl-diphospho-N-acetylmuramoyl-(N-acetylglucosamine)-L-ala-D-glu-meso-2,6-diaminopimeloyl-D-ala-D-ala + 0.139553 UTP + 0.409798 L-Valine + 0.000330231 Zinc → 52.2462 ADP + 52.2462 H+ + 52.242 Phosphate + 0.749462 Diphosphate  (cytosol)

3. Alcohol dehydrogenase (propanol) (ALCD3), EC 1.1.1.202
   NAD+ + 1-Propanol ⇌ H+ + NADH + Propanal  (cytosol)
   Genes: JEY66_RS15100 [WP_018272927_1]

4. Alcohol dehydrogenase (butanol) NADP depnedent (ALCD4y), EC 1.1.1, 1.1.1.-, 1.1.1.1
   NADP+ + Butanol → Butanal + H+ + NADPH  (cytosol)
   Genes: JEY66_RS11405 [WP_016842698_1]

5. Arsenate reductase (thioredoxin) (ASR2), EC 1.20.4.4
   Arsenate + Reduced thioredoxin → Arsenite + H2O + Oxidized thioredoxin  (cytosol)
   Genes: JEY66_RS20840 [WP_018272040_1]

6. Cystathionine b synthase (CYSTS_2)
   L-Homocysteine + L-Serine → H2O + L Cystathionine  (cytosol)

7. Cystathionine g lyase (CYSTGL_1)
   H2O + L Cystathionine → 2-Oxobutanoate + L-Cysteine + Ammonium  (cytosol)
   Genes: JEY66_RS25510 [WP_018271374_1]

8. Cysteine lyase (nadph) (CYSLY3)
   L-Cysteine + H+ + NADPH → L-Alanine + Hydrogen sulfide + NADP+  (cytosol)
   Genes: JEY66_RS17590 [WP_018272473_1]

9. SCYSSL (SCYSSL_1)
   2 Reduced glutathione + S-Sulfo-L-cysteine ⇌ L-Cysteine + Oxidized glutathione + H+ + Sulfite  (cytosol)

10. 3 hydroxyacyl CoA dehydratase  3 hydroxydodecanoyl CoA (ECOAH5_2)
   (S)-3-Hydroxydodecanoyl-CoA ⇌ H2O + Trans Dodec 2 enoyl CoA  (cytosol)
   Genes: JEY66_RS03230 [WP_026191952_1] or WP_085964860.1

11. NAD(P)H-flavin oxidoreductase (FLDO), EC 1.5.1.39
   Reduced FMN + NADP+ → FMN + H+ + NADPH  (cytosol)
   Genes: JEY66_RS22695 [WP_018271810_1]

12. Glutaredoxin reductase (GRXR), EC 1.8.4.2
   Glutaredoxin (oxidized) + 2 Reduced glutathione → Glutaredoxin (reduced) + Oxidized glutathione  (cytosol)
   Genes: grxD [WP_016843475_1] or grxC [WP_016847395_1] or JEY66_RS26675 [WP_026192657_1]

13. Glutathione peroxidase (GTHPe_1)
   Oxidized glutathione + 2 H2O ⇌ 2 Reduced glutathione + Hydrogen peroxide  (extracellular space)
   Genes: JEY66_RS13365 [WP_016848390_1]

14. 3 hydroxyacyl CoA dehydrogenase  acetoacetyl CoA (HACD1_2)
   Acetoacetyl-CoA + H+ + NADH ⇌ NAD+ + S 3 Hydroxybutyryl CoA  (cytosol)
   Genes: JEY66_RS05230 [WP_026191882_1]

15. 3 hydroxyacyl CoA dehydratase  3 hydroxybutanoyl CoA (ECOAH1_2)
   S 3 Hydroxybutyryl CoA ⇌ Crotonoyl-CoA + H2O  (cytosol)
   Genes: JEY66_RS03230 [WP_026191952_1] or WP_085964860.1

16. 3-ketoacyl-CoA thiolase (KAT2), EC 2.3.1.9
   3-Oxohexanoyl-CoA + CoA → Acetyl-CoA + Butanoyl-CoA  (cytosol)
   Genes: JEY66_RS10560 [WP_016846232_1] or JEY66_RS03035 [WP_018269111_1] or JEY66_RS26930 [WP_018271153_1]

17. Hydroxymethylglutaryl CoA synthase (ir) (HMGCOASi), EC 2.3.3.10
   Acetoacetyl-CoA + Acetyl-CoA + H2O → CoA + H+ + Hydroxymethylglutaryl CoA  (cytosol)

18. 3-ketoacyl-CoA thiolase (KAT3), EC 2.3.1.9
   3-Oxooctanoyl-CoA + CoA → Acetyl-CoA + Hexanoyl-CoA (n-C6:0CoA)  (cytosol)
   Genes: JEY66_RS10560 [WP_016846232_1] or JEY66_RS03035 [WP_018269111_1]

19. 3-ketoacyl-CoA thiolase (KAT4), EC 2.3.1.9
   3-Oxodecanoyl-CoA + CoA → Acetyl-CoA + Octanoyl-CoA (n-C8:0CoA)  (cytosol)
   Genes: JEY66_RS10560 [WP_016846232_1] or JEY66_RS03035 [WP_018269111_1]

20. 3-ketoacyl-CoA thiolase (KAT5), EC 2.3.1.9
   3-Oxododecanoyl-CoA + CoA → Acetyl-CoA + Decanoyl-CoA (n-C10:0CoA)  (cytosol)
   Genes: JEY66_RS10560 [WP_016846232_1] or JEY66_RS03035 [WP_018269111_1]

21. 3-ketoacyl-CoA thiolase (KAT6), EC 2.3.1.9
   3-Oxotetradecanoyl-CoA + CoA → Acetyl-CoA + Dodecanoyl-CoA (n-C12:0CoA)  (cytosol)
   Genes: JEY66_RS10560 [WP_016846232_1] or JEY66_RS03035 [WP_018269111_1]

22. 3-ketoacyl-CoA thiolase (KAT7), EC 2.3.1.9
   3-Oxohexadecanoyl-CoA + CoA → Acetyl-CoA + Tetradecanoyl-CoA (n-C14:0CoA)  (cytosol)
   Genes: JEY66_RS10560 [WP_016846232_1] or JEY66_RS03035 [WP_018269111_1]

23. Phosphoglycerate kinase (PGK_1)
   3-Phospho-D-glyceroyl phosphate + ADP ⇌ 3-Phospho-D-glycerate + ATP  (cytosol)
   Genes: JEY66_RS38225 [WP_016842564_1]

24. Succinyldiaminopimelate transaminase (SDPTAi), EC 2.6.1.17
   L-Glutamate + N-Succinyl-2-L-amino-6-oxoheptanedioate → 2-Oxoglutarate + N-Succinyl-LL-2,6-diaminoheptanedioate  (cytosol)
   Genes: WP_085964767.1

Genes: ald, JEY66_RS15100, JEY66_RS11405, JEY66_RS20840, JEY66_RS17590, JEY66_RS25510, JEY66_RS03230, WP_085964860.1, JEY66_RS22695, grxD, grxC, JEY66_RS26675, JEY66_RS13365, JEY66_RS05230, JEY66_RS10560, JEY66_RS03035, JEY66_RS26930, JEY66_RS38225, WP_085964767.1